map01110 in an organism or community that the file does not name (part 1 of 2)
Subsystem of Bacteria_sp_5 (MetabioinfomicsLab/Sanguineti_2025_code), a genome-scale metabolic model of an organism or community that the file does not name. It holds 183 reactions and 86 genes.

1. 5-aminolevulinate hydro-lyase (adding 5-aminolevulinate and cyclizing; porphobilinogen-forming) (rxn00029_c0), EC 4.2.1.24
   2 5-Aminolevulinate -> 2 H2O + H+ + Porphobilinogen  (cytosol)
   Genes: mca_mca_bin_89263_contig_16327_367_1269
   KEGG R00036; MetaNetX MNXR103095

2. porphobilinogen:(4-[2-carboxyethyl]-3-[carboxymethyl]pyrrol-2-yl)methyltransferase (hydrolysing) (rxn00060_c0), EC 2.5.1.61, 4.3.1.8
   H2O + 4 Porphobilinogen -> 4 NH3 + Hydroxymethylbilane  (cytosol)
   Genes: mca_mca_bin_89263_contig_140853_1363_2277
   KEGG R00084; MetaNetX MNXR100658

3. L-Glutamine amidohydrolase (rxn00189_c0), EC 6.3.5.5, 2.7.2.9
   H2O + L-Glutamine -> NH3 + L-Glutamate  (cytosol)
   Genes: mca_mca_bin_89263_contig_75487_1895_555
   KEGG R00256; MetaNetX MNXR100030

4. L-Leucine:2-oxoglutarate aminotransferase (rxn00806_c0), EC 2.6.1.42
   2-Oxoglutarate + L-Leucine <-> L-Glutamate + 4MOP  (cytosol)
   Genes: mca_mca_bin_89263_contig_157970_4372_3464 or mca_mca_bin_89263_contig_83227_1441_2319
   KEGG R01090; MetaNetX MNXR96229

5. L-Valine:2-oxoglutarate aminotransferase (rxn00903_c0), EC 2.6.1.42
   2-Oxoglutarate + L-Valine <-> L-Glutamate + 3-Methyl-2-oxobutanoate  (cytosol)
   Genes: mca_mca_bin_89263_contig_157970_4372_3464 or mca_mca_bin_89263_contig_83227_1441_2319
   KEGG R01214; MetaNetX MNXR96230

6. L-Isoleucine:2-oxoglutarate aminotransferase (rxn01575_c0), EC 2.6.1.42
   2-Oxoglutarate + L-Isoleucine <-> L-Glutamate + 3MOP  (cytosol)
   Genes: mca_mca_bin_89263_contig_157970_4372_3464 or mca_mca_bin_89263_contig_83227_1441_2319
   KEGG R02199; MetaNetX MNXR96228

7. N2-Acetyl-L-ornithine:2-oxoglutarate aminotransferase (rxn01637_c0), EC 2.6.1.11, 2.6.1.69
   2-Oxoglutarate + N-Acetylornithine <-> L-Glutamate + 2-Acetamido-5-oxopentanoate  (cytosol)
   Genes: mca_mca_bin_89263_contig_106912_1962_901
   KEGG R02283; MetaNetX MNXR95388

8. L-Glutamate:tRNA(Glu) ligase (AMP-forming) (rxn06937_c0), EC 6.1.1.17
   ATP + L-Glutamate + tRNA-Glu -> PPi + H+ + AMP + L-Glutamyl-tRNA-Glu  (cytosol)
   Genes: mca_mca_bin_89263_contig_165802_1880_453
   KEGG R05578; MetaNetX MNXR100295

9. 2-dehydropantoate formaldehyde-lyase (3-methyl-2-oxobutanoate-forming) (rxn00905_c0), EC 2.1.2.11
   3-Methyl-2-oxobutanoate + Formaldehyde -> 2-Dehydropantoate  (cytosol)
   Genes: mca_mca_bin_89263_contig_180218_1220_402
   KEGG R01216; MetaNetX MNXR94792

10. 5,10-Methylenetetrahydrofolate:3-methyl-2-oxobutanoate hydroxymethyltransferase (rxn00912_c0), EC 2.1.2.11
   H2O + 3-Methyl-2-oxobutanoate + 5-10-Methylenetetrahydrofolate <-> Tetrahydrofolate + 2-Dehydropantoate  (cytosol)
   Genes: mca_mca_bin_89263_contig_180218_1220_402
   KEGG R01226; MetaNetX MNXR101702

11. glycine synthase (rxn00908_c0), EC 2.1.2.10
   NAD + Glycine + Tetrahydrofolate -> CO2 + NH3 + NADH + 5-10-Methylenetetrahydrofolate  (cytosol)
   Genes: mca_mca_bin_89263_contig_136031_1851_2888
   KEGG R01221; MetaNetX MNXR100330

12. (R)-Pantoate:NADP+ 2-oxidoreductase (rxn01790_c0), EC 1.1.1.169
   NADP + Pantoate <-> H+ + NADPH + 2-Dehydropantoate  (cytosol)
   Genes: mca_mca_bin_89263_contig_137547_3633_4577
   KEGG R02472; MetaNetX MNXR97779

13. 2,5-dioxopentanoate:NADP+ 5-oxidoreductase (rxn00196_c0), EC 1.2.1.26
   H2O + NADP + 2,5-Dioxopentanoate <-> 2 H+ + NADPH + 2-Oxoglutarate  (cytosol)
   Genes: mca_mca_bin_89263_contig_118634_1313_3
   KEGG R00264; MetaNetX MNXR106443

14. LL-2,6-diaminoheptanedioate:2-oxoglutarate aminotransferase (rxn07441_c0), EC 2.6.1.83
   2-Oxoglutarate + LL-2,6-Diaminopimelate -> H2O + H+ + L-Glutamate + tetrahydrodipicolinate  (cytosol)
   Genes: mca_mca_bin_89263_contig_106912_1965_901
   KEGG R07613; MetaNetX MNXR97144

15. (S)-malate:NAD+ oxidoreductase (rxn00248_c0), EC 1.1.1.37
   NAD + L-Malate <-> H+ + NADH + Oxaloacetate  (cytosol)
   Genes: mca_mca_bin_89263_contig_106570_1203_2141 or mca_mca_bin_89263_contig_47226_963_1
   KEGG R00342; MetaNetX MNXR101439

16. GTP 7,8-8,9-dihydrolase (diphosphate-forming) (rxn00300_c0), EC 3.5.4.25
   3 H2O + GTP -> PPi + 3 H+ + Formate + 2,5-Diamino-6-(5'-phosphoribosylamino)-4-pyrimidineone  (cytosol)
   Genes: mca_mca_bin_89263_contig_108644_244_1428
   KEGG R00425; MetaNetX MNXR100455

17. 2,5-Diamino-6-hydroxy-4-(5-phosphoribosylamino)-pyrimidine 2-aminohydrolase (rxn02475_c0), EC 3.5.4.26
   H2O + H+ + 2,5-Diamino-6-(5'-phosphoribosylamino)-4-pyrimidineone -> NH3 + 5-Amino-6--5-phosphoribosylaminouracil  (cytosol)
   Genes: mca_mca_bin_89263_contig_116626_1047_22
   KEGG R03459; MetaNetX MNXR97435

18. 5-amino-6-(5-phosphoribitylamino)uracil:NADP+ 1'-oxidoreductase (rxn02474_c0), EC 1.1.1.193
   NADP + 5-Amino-6--5-phosphoribitylaminouracil <-> H+ + NADPH + 5-Amino-6--5-phosphoribosylaminouracil  (cytosol)
   Genes: mca_mca_bin_89263_contig_116626_1047_22
   KEGG R03458; MetaNetX MNXR95898

19. meso-2,6-diaminoheptanedioate carboxy-lyase (L-lysine-forming) (rxn00313_c0), EC 4.1.1.20
   H+ + meso-2,6-Diaminopimelate -> CO2 + L-Lysine  (cytosol)
   Genes: mca_mca_bin_89263_contig_3745_904_2127
   KEGG R00451; MetaNetX MNXR97141

20. Glycolate:oxygen 2-oxidoreductase (rxn00333_c0), EC 1.1.3.15, 1.1.3.1
   O2 + Glycolate -> H2O2 + Glyoxalate  (cytosol)
   Genes: mca_mca_bin_89263_contig_102825_1976_3103
   KEGG R00475; MetaNetX MNXR100338

21. L-Aspartate ammonia-lyase (rxn00347_c0), EC 4.3.1.1
   L-Aspartate -> NH3 + Fumarate  (cytosol)
   Genes: mca_mca_bin_89263_contig_146829_1779_394
   KEGG R00490; MetaNetX MNXR96099

22. (S)-malate hydro-lyase (fumarate-forming) (rxn00799_c0), EC 4.2.1.2
   L-Malate <-> H2O + Fumarate  (cytosol)
   Genes: mca_mca_bin_89263_contig_146829_1779_394
   KEGG R01082; MetaNetX MNXR99705

23. N6-(1,2-dicarboxyethyl)AMP AMP-lyase (fumarate-forming) (rxn00800_c0), EC 4.3.2.2
   Adenylosuccinate <-> AMP + Fumarate  (cytosol)
   Genes: mca_mca_bin_89263_contig_99289_2465_3592
   KEGG R01083; MetaNetX MNXR95493

24. 1-(5'-Phosphoribosyl)-5-amino-4-(N-succinocarboxamide)-imidazole AMP-lyase (rxn03136_c0), EC 4.3.2.2
   SAICAR <-> H+ + Fumarate + AICAR  (cytosol)
   Genes: mca_mca_bin_89263_contig_99289_2465_3592
   MetaNetX MNXR95494

25. L-Arginine amidinohydrolase (rxn00394_c0), EC 3.5.3.1
   H2O + L-Arginine -> Ornithine + Urea  (cytosol)
   Genes: mca_mca_bin_89263_contig_127280_1327_2538
   KEGG R00551; MetaNetX MNXR95945

26. Carbamoyl-phosphate:L-ornithine carbamoyltransferase (rxn01019_c0), EC 2.1.3.3
   Ornithine + Carbamoylphosphate <-> Phosphate + H+ + Citrulline  (cytosol)
   KEGG R01398; MetaNetX MNXR102137

27. 2-phospho-D-glycerate hydro-lyase (phosphoenolpyruvate-forming) (rxn00459_c0), EC 4.2.1.11
   2-Phospho-D-glycerate <-> H2O + Phosphoenolpyruvate  (cytosol)
   Genes: mca_mca_bin_89263_contig_77575_2934_3548
   KEGG R00658; MetaNetX MNXR97932

28. Phosphoenolpyruvate:D-erythrose-4-phosphate C-(1-carboxyvinyl)transferase (phosphate hydrolysing, 2-carboxy-2-oxoethyl-forming) (rxn01332_c0), EC 2.5.1.54, 4.1.2.15
   H2O + Phosphoenolpyruvate + D-Erythrose4-phosphate -> Phosphate + DAHP  (cytosol)
   Genes: mca_mca_bin_89263_contig_126534_6_815
   KEGG R01826; MetaNetX MNXR97218

29. 2-Dehydro-3-deoxy-D-arabino-heptonate 7-phosphate phosphate-lyase (cyclyzing) (rxn02212_c0), EC 4.2.3.4, 4.6.1.3
   DAHP -> Phosphate + 5-Dehydroquinate  (cytosol)
   Genes: mca_mca_bin_89263_contig_97202_1944_892
   KEGG R03083; MetaNetX MNXR97447

30. L-arogenate hydro-lyase (decarboxylating; L-phenylalanine-forming) (rxn00490_c0), EC 4.2.1.51
   H+ + Pretyrosine -> H2O + CO2 + L-Phenylalanine  (cytosol)
   Genes: mca_mca_bin_89263_contig_44350_1917_2963
   KEGG R00691; MetaNetX MNXR95958

31. Glycolate:NAD+ oxidoreductase (rxn00512_c0), EC 1.1.1.29
   NAD + Glycolate -> H+ + NADH + Glyoxalate  (cytosol)
   Genes: mca_mca_bin_89263_contig_165578_1422_514
   KEGG R00717; MetaNetX MNXR100331

32. D-mannose-6-phosphate aldose-ketose-isomerase (rxn00559_c0), EC 5.3.1.8
   D-mannose-6-phosphate <-> D-fructose-6-phosphate  (cytosol)
   Genes: mca_mca_bin_89263_contig_149586_501_1664
   KEGG R00772; MetaNetX MNXR106679

33. ATP:D-fructose-6-phosphate 1-phosphotransferase (rxn00545_c0), EC 2.7.1.11
   ATP + D-fructose-6-phosphate -> H+ + ADP + D-fructose-1,6-bisphosphate  (cytosol)
   Genes: mca_mca_bin_89263_contig_21602_49_1221
   KEGG R00756; MetaNetX MNXR106666

34. D-fructose-1,6-bisphosphate D-glyceraldehyde-3-phosphate-lyase (glycerone-phosphate-forming) (rxn00786_c0), EC 4.1.2.13, 4.1.2.7
   D-fructose-1,6-bisphosphate <-> Glyceraldehyde3-phosphate + Glycerone-phosphate  (cytosol)
   Genes: mca_mca_bin_89263_contig_86435_468_1517
   KEGG R01068; MetaNetX MNXR99459

35. D-glyceraldehyde-3-phosphate aldose-ketose-isomerase (rxn00747_c0), EC 5.3.1.1
   Glyceraldehyde3-phosphate <-> Glycerone-phosphate  (cytosol)
   Genes: mca_mca_bin_89263_contig_71911_12_755
   KEGG R01015; MetaNetX MNXR104918

36. Sedoheptulose 1,7-bisphosphate D-glyceraldehyde-3-phosphate-lyase (rxn01334_c0), EC 4.1.2.13, 4.1.2.7
   Sedoheptulose 1,7-bisphosphate <-> Glycerone-phosphate + D-Erythrose4-phosphate  (cytosol)
   Genes: mca_mca_bin_89263_contig_86435_468_1517
   KEGG R01829; MetaNetX MNXR99461

37. D-Fructose 1-phosphate D-glyceraldehyde-3-phosphate-lyase (rxn01870_c0), EC 4.1.2.13, 4.1.2.7
   D-fructose-1-phosphate <-> Glycerone-phosphate + D-Glyceraldehyde  (cytosol)
   Genes: mca_mca_bin_89263_contig_86435_468_1517
   KEGG R02568; MetaNetX MNXR99460

38. beta-D-fructose-1,6-bisphosphate D-glyceraldehyde-3-phosphate-lyase (glycerone-phosphate-forming) (rxn15116_c0), EC 4.1.2.13, 4.1.2.7
   1,6-di-O-phosphonato-beta-D-fructofuranose <-> Glyceraldehyde3-phosphate + Glycerone-phosphate  (cytosol)
   Genes: mca_mca_bin_89263_contig_86435_468_1517

39. (1S,2R)-1-C-(indol-3-yl)glycerol 3-phosphate D-glyceraldehyde-3-phosphate-lyase (rxn01682_c0), EC 4.2.1.20
   Indoleglycerol phosphate <-> indol + Glyceraldehyde3-phosphate  (cytosol)
   Genes: mca_mca_bin_89263_contig_178666_1022_309 and mca_mca_bin_89263_contig_178666_2251_1076
   KEGG R02340; MetaNetX MNXR99889

40. L-serine hydro-lyase (adding indole; L-tryptophan-forming) (rxn00474_c0), EC 4.2.1.20
   L-Serine + indol -> H2O + L-Tryptophan  (cytosol)
   Genes: mca_mca_bin_89263_contig_178666_1022_309 and mca_mca_bin_89263_contig_178666_2251_1076
   KEGG R00674; MetaNetX MNXR104946

41. CTP:D-fructose-6-phosphate 1-phosphotransferase (rxn00554_c0), EC 2.7.1.11
   CTP + D-fructose-6-phosphate -> H+ + D-fructose-1,6-bisphosphate + CDP  (cytosol)
   Genes: mca_mca_bin_89263_contig_21602_49_1221
   KEGG R00767; MetaNetX MNXR106674

42. UTP:D-fructose-6-phosphate 1-phosphotransferase (rxn00556_c0), EC 2.7.1.11
   UTP + D-fructose-6-phosphate -> H+ + UDP + D-fructose-1,6-bisphosphate  (cytosol)
   Genes: mca_mca_bin_89263_contig_21602_49_1221
   KEGG R00769; MetaNetX MNXR106676

43. ITP:D-fructose-6-phosphate 1-phosphotransferase (rxn00557_c0), EC 2.7.1.11
   D-fructose-6-phosphate + ITP -> H+ + D-fructose-1,6-bisphosphate + IDP  (cytosol)
   Genes: mca_mca_bin_89263_contig_21602_49_1221
   KEGG R00770; MetaNetX MNXR106677

44. 3-aminopropanal:NAD+ oxidoreductase (rxn00653_c0), EC 1.2.1.19, 1.5.1.35
   2 H+ + NADH + beta-Alanine <-> H2O + NAD + 3-Aminopropanal  (cytosol)
   Genes: mca_mca_bin_89263_contig_118634_1313_3
   KEGG R00904; MetaNetX MNXR95748

45. chorismate pyruvate-lyase (amino-accepting; anthranilate-forming) (rxn00726_c0), EC 4.1.3.27
   NH3 + Chorismate -> H2O + H+ + Pyruvate + Anthranilate  (cytosol)
   Genes: mca_mca_bin_89263_contig_24872_3013_4485 and mca_mca_bin_89263_contig_24872_4491_5045
   KEGG R00985; MetaNetX MNXR95844

46. pyruvate:thiamin diphosphate acetaldehydetransferase (decarboxylating) (rxn00011_c0), EC 1.2.4.1
   H+ + Pyruvate + TPP -> CO2 + 2-Hydroxyethyl-ThPP  (cytosol)
   Genes: mca_mca_bin_89263_contig_126434_1730_777
   KEGG R00014; MetaNetX MNXR102428

47. 2-(alpha-Hydroxyethyl)thiamine diphosphate:lipoamide (rxn02342_c0), EC 1.2.4.1
   2-Hydroxyethyl-ThPP + Lipoamide <-> TPP + S-Acetyldihydrolipoamide  (cytosol)
   Genes: mca_mca_bin_89263_contig_126434_1730_777

48. pyruvate:NAD+ 2-oxidoreductase (CoA-acetylating) (rxn00154_c0), EC 1.2.4.1
   Pyruvate + NAD + CoA -> CO2 + NADH + Acetyl-CoA  (cytosol)
   Genes: mca_mca_bin_89263_contig_126434_1730_777
   KEGG R00209; MetaNetX MNXR102425

49. pyruvate:[dihydrolipoyllysine-residue acetyltransferase]-lipoyllysine 2-oxidoreductase (decarboxylating, acceptor-acetylating) (rxn01242_c0), EC 1.2.4.1
   H+ + Pyruvate + Lipoamide -> CO2 + S-Acetyldihydrolipoamide  (cytosol)
   Genes: mca_mca_bin_89263_contig_126434_1730_777

50. L-Aspartate-4-semialdehyde hydro-lyase (adding pyruvate and cyclizing) (rxn01644_c0), EC 4.2.1.52, 4.3.3.7
   Pyruvate + L-Aspartate4-semialdehyde -> H2O + H+ + (2S,4S)-4-Hydroxy-2,3,4,5-tetrahydrodipicolinate  (cytosol)
   Genes: mca_mca_bin_89263_contig_162243_707_1606 or mca_mca_bin_89263_contig_22688_2354_1479

51. 2,3,4,5-Tetrahydrodipicolinate:NAD+ oxidoreductase (rxn02928_c0), EC 1.3.1.26, 1.17.1.8
   H+ + NADH + (2S,4S)-4-Hydroxy-2,3,4,5-tetrahydrodipicolinate -> H2O + NAD + tetrahydrodipicolinate  (cytosol)
   Genes: mca_mca_bin_89263_contig_34588_1963_1070

52. 2,3,4,5-Tetrahydrodipicolinate:NADP+ oxidoreductase (rxn02929_c0), EC 1.3.1.26, 1.17.1.8
   H+ + NADPH + (2S,4S)-4-Hydroxy-2,3,4,5-tetrahydrodipicolinate -> H2O + NADP + tetrahydrodipicolinate  (cytosol)
   Genes: mca_mca_bin_89263_contig_34588_1963_1070

53. L-Cystine L-Cysteine-lyase (deaminating) (rxn01735_c0), EC 4.4.1.8, 4.4.1.13
   H2O + L-Cystine <-> Pyruvate + NH3 + Thiocysteine  (cytosol)
   KEGG R02408; MetaNetX MNXR96943

54. N-(5-Phospho-D-ribosyl)anthranilate:pyrophosphate phosphoribosyl-transferase (rxn00791_c0), EC 2.4.2.18
   Anthranilate + PRPP -> PPi + H+ + N-5-phosphoribosyl-anthranilate  (cytosol)
   Genes: mca_mca_bin_89263_contig_166316_11_958
   KEGG R01073; MetaNetX MNXR95842

55. Chorismate pyruvate-lyase (amino-accepting) (rxn00727_c0), EC 4.1.3.27
   L-Glutamine + Chorismate -> H+ + Pyruvate + L-Glutamate + Anthranilate  (cytosol)
   Genes: mca_mca_bin_89263_contig_24872_3013_4485 and mca_mca_bin_89263_contig_24872_4491_5045
   KEGG R00986; MetaNetX MNXR95843

56. (2R,3S)-3-methylmalate:NAD+ oxidoreductase (rxn00735_c0), EC 1.1.1.85
   NAD + D-erythro-3-Methylmalate -> CO2 + NADH + 2-Oxobutyrate  (cytosol)
   Genes: mca_mca_bin_89263_contig_47226_948_1
   KEGG R00994; MetaNetX MNXR106779

57. D-Ribose 1,5-phosphomutase (rxn00778_c0), EC 5.4.2.2, 2.7.5.1
   Ribose 1-phosphate <-> ribose-5-phosphate  (cytosol)
   Genes: mca_mca_bin_89263_contig_149586_1728_2855
   MetaNetX MNXR106810

58. 5-phosphoribosylamine:diphosphate phospho-alpha-D-ribosyltransferase (glutamate-amidating) (rxn00790_c0), EC 2.4.2.14
   H2O + L-Glutamine + PRPP -> PPi + H+ + L-Glutamate + 5-Phosphoribosylamine  (cytosol)
   Genes: mca_mca_bin_89263_contig_127390_69_1505
   KEGG R01072; MetaNetX MNXR100287

59. IMP:NAD+ oxidoreductase (rxn00834_c0), EC 1.1.1.205, 1.2.1.14
   H2O + NAD + IMP <-> H+ + NADH + XMP  (cytosol)
   Genes: mca_mca_bin_89263_contig_131017_3_1172
   KEGG R01130; MetaNetX MNXR100830

60. L-Histidinol:NAD+ oxidoreductase (rxn00859_c0), EC 1.1.1.23
   H2O + 2 NAD + L-Histidinol -> 3 H+ + 2 NADH + L-Histidine  (cytosol)
   Genes: mca_mca_bin_89263_contig_139262_2_1084
   KEGG R01158; MetaNetX MNXR100587

61. 2,3-Dihydroxy-3-methylbutanoate hydro-lyase (rxn00898_c0), EC 4.2.1.9
   2,3-Dihydroxy-isovalerate -> H2O + 3-Methyl-2-oxobutanoate  (cytosol)
   Genes: mca_mca_bin_89263_contig_64020_1632_3293
   KEGG R01209; MetaNetX MNXR106867

62. citrate hydroxymutase (rxn00973_c0), EC 4.2.1.3, 4.2.1.4
   Citrate <-> Isocitrate  (cytosol)
   KEGG R01324; MetaNetX MNXR95384

63. Isocitrate:NAD+ oxidoreductase (decarboxylating) (rxn00505_c0), EC 1.1.1.286, 1.1.1.41
   NAD + Isocitrate -> CO2 + NADH + 2-Oxoglutarate  (cytosol)
   Genes: (mca_mca_bin_89263_contig_106570_1_927 or mca_mca_bin_89263_contig_47226_963_64) and mca_mca_bin_89263_contig_74172_82_933
   KEGG R00709; MetaNetX MNXR100782

64. isocitrate hydro-lyase (cis-aconitate-forming) (rxn01388_c0), EC 4.2.1.3, 4.2.1.4
   Isocitrate <-> H2O + cis-Aconitate  (cytosol)
   KEGG R01900; MetaNetX MNXR95387

65. citrate hydro-lyase (cis-aconitate-forming) (rxn00974_c0), EC 4.2.1.3, 4.2.1.4
   Citrate <-> H2O + cis-Aconitate  (cytosol)
   KEGG R01325; MetaNetX MNXR95386

66. isocitrate hydro-lyase (cis-aconitate-forming) (rxn15280_c0), EC 4.2.1.3, 4.2.1.4
   D-threo-Isocitric acid <-> H2O + cis-Aconitate  (cytosol)

67. isocitrate hydro-lyase (cis-aconitate-forming) (rxn15281_c0), EC 4.2.1.3, 4.2.1.4
   D-erythro-Isocitric acid <-> H2O + cis-Aconitate  (cytosol)

68. D-Glycerate:NAD+ 2-oxidoreductase (rxn01011_c0), EC 1.1.1.29
   NAD + Glycerate <-> H+ + NADH + Hydroxypyruvate  (cytosol)
   Genes: mca_mca_bin_89263_contig_165578_1422_514
   KEGG R01388; MetaNetX MNXR100325

69. D-Glycerate:NADP+ 2-oxidoreductase (rxn01013_c0), EC 1.1.1.81
   NADP + Glycerate <-> H+ + NADPH + Hydroxypyruvate  (cytosol)
   Genes: mca_mca_bin_89263_contig_165578_1422_514
   KEGG R01392; MetaNetX MNXR100336

70. 2-Phospho-D-glycerate 2,3-phosphomutase (rxn01106_c0), EC 5.4.2.1, 2.7.5.3
   2-Phospho-D-glycerate <-> 3-Phosphoglycerate  (cytosol)
   Genes: mca_mca_bin_89263_contig_141944_1043_3
   KEGG R01518; MetaNetX MNXR102547

71. ATP:3-phospho-D-glycerate 1-phosphotransferase (rxn01100_c0), EC 2.7.2.3
   ATP + 3-Phosphoglycerate <-> ADP + 1,3-Bisphospho-D-glycerate  (cytosol)
   Genes: mca_mca_bin_89263_contig_69029_777_1958
   KEGG R01512; MetaNetX MNXR102538

72. Chorismate pyruvatemutase (rxn01256_c0), EC 5.4.99.5
   Chorismate -> Prephenate  (cytosol)
   Genes: mca_mca_bin_89263_contig_44350_1917_2963
   KEGG R01715; MetaNetX MNXR96708

73. prephenate hydro-lyase (decarboxylating; phenylpyruvate-forming) (rxn01000_c0), EC 4.2.1.51
   H+ + Prephenate -> H2O + CO2 + Phenylpyruvate  (cytosol)
   Genes: mca_mca_bin_89263_contig_44350_1917_2963
   MetaNetX MNXR103123

74. L-Homoserine:NAD+ oxidoreductase (rxn01301_c0), EC 1.1.1.3
   H+ + NADH + L-Aspartate4-semialdehyde -> NAD + L-Homoserine  (cytosol)
   Genes: mca_mca_bin_89263_contig_141944_2301_1084
   KEGG R01773; MetaNetX MNXR100735

75. L-Homoserine:NADP+ oxidoreductase (rxn01302_c0), EC 1.1.1.3
   H+ + NADPH + L-Aspartate4-semialdehyde -> NADP + L-Homoserine  (cytosol)
   Genes: mca_mca_bin_89263_contig_141944_2301_1084
   KEGG R01775; MetaNetX MNXR100734

76. D-Mannose 6-phosphate 1,6-phosphomutase (rxn01329_c0), EC 5.4.2.8, 2.7.5.7
   D-mannose-6-phosphate <-> D-Mannose1-phosphate  (cytosol)
   Genes: mca_mca_bin_89263_contig_149586_1728_2855
   KEGG R01818; MetaNetX MNXR101729

77. GTP:alpha-D-mannose-1-phosphate guanylyltransferase (rxn00641_c0), EC 2.7.7.13
   GTP + D-Mannose1-phosphate -> PPi + GDP-mannose  (cytosol)
   Genes: mca_mca_bin_89263_contig_149586_480_1583
   KEGG R00885; MetaNetX MNXR101375

78. ATP:Sedoheptulose 7-phosphate 1-phosphotransferase (rxn01343_c0), EC 2.7.1.11
   ATP + Sedoheptulose7-phosphate -> H+ + ADP + Sedoheptulose 1,7-bisphosphate  (cytosol)
   Genes: mca_mca_bin_89263_contig_21602_49_1221
   KEGG R01843; MetaNetX MNXR102510

79. CTP:Sedoheptulose 7-phosphate 1-phosphotransferase (rxn01346_c0), EC 2.7.1.11
   CTP + Sedoheptulose7-phosphate -> H+ + CDP + Sedoheptulose 1,7-bisphosphate  (cytosol)
   Genes: mca_mca_bin_89263_contig_21602_49_1221

80. UTP:Sedoheptulose 7-phosphate 1-phosphotransferase (rxn01347_c0), EC 2.7.1.11
   UTP + Sedoheptulose7-phosphate -> H+ + UDP + Sedoheptulose 1,7-bisphosphate  (cytosol)
   Genes: mca_mca_bin_89263_contig_21602_49_1221

81. ITP:Sedoheptulose 7-phosphate 1-phosphotransferase (rxn01348_c0), EC 2.7.1.11
   ITP + Sedoheptulose7-phosphate -> H+ + IDP + Sedoheptulose 1,7-bisphosphate  (cytosol)
   Genes: mca_mca_bin_89263_contig_21602_49_1221

82. (1R,2S)-1-hydroxybutane-1,2,4-tricarboxylate:NAD+ oxidoreductase (decarboxylating) (rxn01419_c0), EC 1.1.1.87, 1.1.1.155
   NAD + Homoisocitrate -> CO2 + NADH + 2-Oxoadipate  (cytosol)
   Genes: mca_mca_bin_89263_contig_74172_70_933
   KEGG R01934; MetaNetX MNXR107239

83. ATP:(R)-mevalonate 5-phosphotransferase (rxn01607_c0), EC 2.7.1.36
   ATP + Mevalonic acid -> H+ + ADP + 5-phosphomevalonate  (cytosol)
   Genes: mca_mca_bin_89263_contig_31231_673_1662
   KEGG R02245; MetaNetX MNXR101495

84. (S)-4-Amino-5-oxopentanoate 4,5-aminomutase (rxn01629_c0), EC 5.4.3.8
   5-Aminolevulinate <-> L-Glutamate1-semialdehyde  (cytosol)
   Genes: mca_mca_bin_89263_contig_176793_1119_2378
   KEGG R02272; MetaNetX MNXR99850

85. L-Aspartate-4-semialdehyde:NADP+ oxidoreductase (phosphorylating) (rxn01643_c0), EC 1.2.1.11
   Phosphate + NADP + L-Aspartate4-semialdehyde <-> H+ + NADPH + 4-Phospho-L-aspartate  (cytosol)
   Genes: mca_mca_bin_89263_contig_118634_1313_3
   KEGG R02291; MetaNetX MNXR96039

86. Bilirubin:NAD+ oxidoreductase (rxn01722_c0), EC 1.3.1.24
   NAD + Bilirubin <-> H+ + NADH + Biliverdin  (cytosol)
   Genes: mca_mca_bin_89263_contig_140175_1884_694
   KEGG R02391; MetaNetX MNXR96260

87. Bilirubin:NADP+ oxidoreductase (rxn01723_c0), EC 1.3.1.24
   NADP + Bilirubin <-> H+ + NADPH + Biliverdin  (cytosol)
   Genes: mca_mca_bin_89263_contig_140175_1884_694
   KEGG R02393; MetaNetX MNXR96259

88. Shikimate:NADP+ 3-oxidoreductase (rxn01740_c0), EC 1.1.1.25
   NADP + Shikimate <-> H+ + NADPH + 3-Dehydroshikimate  (cytosol)
   KEGG R02413; MetaNetX MNXR104378

89. Shikimate:NADP+ 5-oxidoreductase (rxn01741_c0), EC 1.1.1.25
   NADP + Shikimate <-> H+ + NADPH + 5-Dehydroshikimate  (cytosol)

90. Phenylacetaldehyde:NAD+ oxidoreductase (rxn01840_c0), EC 1.2.1.39
   H2O + NAD + alpha-Tolualdehyde <-> H+ + NADH + PACT  (cytosol)
   Genes: mca_mca_bin_89263_contig_118634_1355_12
   KEGG R02536; MetaNetX MNXR95743

91. 4-aminobutanal:NAD+ 1-oxidoreductase (rxn01851_c0), EC 1.2.1.19, 1.5.1.35
   H2O + NAD + 4-Aminobutanal -> 2 H+ + NADH + GABA  (cytosol)
   Genes: mca_mca_bin_89263_contig_118634_1313_3
   KEGG R02549; MetaNetX MNXR95191

92. L-Histidinol:NAD+ oxidoreductase (rxn02159_c0), EC 1.1.1.23
   NAD + L-Histidinol <-> H+ + NADH + L-Histidinal  (cytosol)
   Genes: mca_mca_bin_89263_contig_139262_2_1084
   KEGG R03012; MetaNetX MNXR107887

93. L-Histidinal:NAD+ oxidoreductase (rxn00863_c0), EC 1.1.1.23
   H2O + NAD + L-Histidinal -> 2 H+ + NADH + L-Histidine  (cytosol)
   Genes: mca_mca_bin_89263_contig_139262_2_1084
   KEGG R01163; MetaNetX MNXR106847

94. Uroporphyrinogen-III carboxy-lyase (rxn02288_c0), EC 4.1.1.37
   4 H+ + UroporphyrinogenIII -> 4 CO2 + CoproporphyrinogenIII  (cytosol)
   Genes: mca_mca_bin_89263_contig_138743_1830_697 or mca_mca_bin_89263_contig_143089_1541_2509
   KEGG R03197; MetaNetX MNXR105140

95. coproporphyrinogen-III:S-adenosyl-L-methionine oxidoreductase(decarboxylating) (rxn04704_c0), EC 1.3.99.22, 1.3.98.3
   2 S-Adenosyl-L-methionine + CoproporphyrinogenIII -> 2 CO2 + 2 L-Methionine + ProtoporphyrinogenIX + 2 5'-Deoxyadenosine  (cytosol)
   Genes: mca_mca_bin_89263_contig_96473_2245_1319
   KEGG R06895; MetaNetX MNXR96881

96. ATP:L-methionine S-adenosyltransferase (rxn00126_c0), EC 2.5.1.6, 2.4.2.13
   H2O + ATP + L-Methionine -> PPi + Phosphate + H+ + S-Adenosyl-L-methionine  (cytosol)
   Genes: mca_mca_bin_89263_contig_123230_614_3
   KEGG R00177; MetaNetX MNXR101407